A KEGG organism pathway
Organism: Shigella boydii Sb227 (serotype 4) (Prokaryotes > Bacteria > Enterobacteria > Shigella)
Projected from a reference pathway through KEGG orthologs, so not all of it need apply to this organism.

Reactions:
  O-1-Alk-1-enyl-2-acyl-sn-glycero-3-phosphoethanolamine => 1-(1-Alkenyl)-sn-glycero-3-phosphoethanolamine. O-1-Alk-1-enyl-2-acyl-sn-glycero-3-phosphoethanolamine + H2O <=> 1-(1-Alkenyl)-sn-glycero-3-phosphoethanolamine + Carboxylate (R07379, EC 3.1.1.4). Catalysed by phospholipase A1/A2: pldA (SBO_3833).
  1-Radyl-2-acyl-sn-glycero-3-phosphocholine => 1-Organyl-2-lyso-sn-glycero-3-phosphocholine. 1-Radyl-2-acyl-sn-glycero-3-phosphocholine + H2O <=> 1-Organyl-2-lyso-sn-glycero-3-phosphocholine + Carboxylate (R07387, EC 3.1.1.4). Catalysed by phospholipase A1/A2: pldA.

This pathway is Ether lipid metabolism - Shigella boydii Sb227 (serotype 4).
KEGG pathway sbo00565
Class: Metabolism > Lipid metabolism
